Escherichia_coli_O157:H7_str._Sakai_Metacyc (JunGeng/Microbiota-D3): 2-hydroxypenta-2,4-dienoate degradation
Organism: Escherichia coli O157:H7 str. Sakai
3 reactions and 5 genes.

1. 2-oxopent-4-enoate hydratase, EC 4.2.1.80
   (2Z)-2-hydroxypenta-2,4-dienoate + H2O => (S)-4-hydroxy-2-oxopentanoate  (system)
   Genes: mhpD [NP_308432.2]

2. 4-hydroxy-2-oxovalerate aldolase, EC 4.1.3.39
   (S)-4-hydroxy-2-oxopentanoate <=> acetaldehyde + pyruvate  (system)
   Genes: mhpE [NP_308434.1]

3. acetaldehyde dehydrogenase (acylating);acetaldehyde dehydrogenase (acetylating);acylating aldehyde dehydrogenase, EC 1.2.1.10
   acetaldehyde + CoA + NAD+ <=> acetyl-CoA + NADH + H+  (system)
   Genes: mhpF [NP_308433.1] or adhE [NP_309768.1] or eutE [NP_311344.1]

Genes: mhpF, adhE, eutE, mhpD, mhpE